Model Exported from COBRA Toolbox (emilpaulitz/PCM): MetaCyc:phylloquinol biosynthesis
Organism: Arabidopsis thaliana
3 reactions and 3 genes.

reaction | equation | compartment | EC | gene rule | PMID
phytyl-diphosphate:2-carboxy-1,4-naphthoquinone phytyltransferase | [PR010401] Phytyl_diphosphate + 2-Carboxy-1,4-naphthoquinone → CO2, carbon dioxide + Diphosphate, Pyrophosphate + 2-Phytyl-1,4-naphthoquinone | chloroplast | 2.5.1.130 | ABC4 | -
NADPH:demethylphylloquinone oxidoreductase | NADPH + H+, proton + 2-Phytyl-1,4-naphthoquinone ⇌ NADP+ + Demethylphylloquinol | chloroplast | 1.6.5.12 | NDC1 | -
S-adenosyl-L-methionine:2-phytyl-1,4-naphthoquinol C-methyltransferase | S-Adenosylmethionine + Demethylphylloquinol ⇌ Adenosylhomocysteine + H+, proton + Phylloquinol | chloroplast | 2.1.1.329 | MENG | -